Metabolite Repair in an organism or community that the file does not name
Subsystem of NP_bin_42_pep (JianfengLiu1/Biohydrogen_GEMs_iMeta), a genome-scale metabolic model of an organism or community that the file does not name. It holds 8 reactions and 1 gene.
The model file names no subsystems; reactions are grouped by the subsystem or pathway that their identifiers have in BiGG, VMH, KEGG or MetaCyc, so a group may be only a fragment of its pathway.

reaction | equation | compartment | EC | gene rule | PMID
NADH hydratase | H2O + Nicotinamide adenine dinucleotide - reduced => (R)-NADHX | cytosol | - | none (spontaneous) | -
NADHX epimerase | Adenosine 5'-(3-{5-[(2S)-5-carbamoyl-2-hydroxy-3,4-dihydropyridin-1-yl]-5-deoxy-?-D-ribofuranosyl} dihydrogen diphosphate) <=> (R)-NADHX | cytosol | - | NP_bin_42_GM002545 | -
NADH hydratase | H2O + Nicotinamide adenine dinucleotide - reduced => Adenosine 5'-(3-{5-[(2S)-5-carbamoyl-2-hydroxy-3,4-dihydropyridin-1-yl]-5-deoxy-?-D-ribofuranosyl} dihydrogen diphosphate) | cytosol | - | none (spontaneous) | -
NADHX dehydratase | ADP + Adenosine 5'-(3-{5-[(2S)-5-carbamoyl-2-hydroxy-3,4-dihydropyridin-1-yl]-5-deoxy-?-D-ribofuranosyl} dihydrogen diphosphate) => AMP + H+ + Nicotinamide adenine dinucleotide - reduced + Phosphate | cytosol | - | NP_bin_42_GM002545 | -
NADPH hydratase | H2O + Nicotinamide adenine dinucleotide phosphate - reduced => (R)-NADPHX | cytosol | - | none (spontaneous) | -
NADPHX epimerase | (R)-NADPHX <=> (S)-NADPHX | cytosol | - | NP_bin_42_GM002545 | -
NADPHX dehydratase | ADP + (S)-NADPHX => AMP + H+ + Nicotinamide adenine dinucleotide phosphate - reduced + Phosphate | cytosol | - | NP_bin_42_GM002545 | -
NADPH hydratase | H2O + Nicotinamide adenine dinucleotide phosphate - reduced => (S)-NADPHX | cytosol | - | none (spontaneous) | -